Methane metabolism in Limosilactobacillus mucosae
Subsystem of Lactobacillus mucosae strain KHPX11 (Tjmoutinho/Lactobacillus), a genome-scale metabolic model of Limosilactobacillus mucosae. It holds 3 reactions and 4 genes.
The model file names no subsystems; reactions are grouped by the subsystem or pathway that their identifiers have in BiGG, VMH, KEGG or MetaCyc, so a group may be only a fragment of its pathway.

1. D-arabino-hex-3-ulose-6-phosphate isomerase (rxn03644_c), EC 5.3.1.27
   D-arabino-6-Phospho-hex-3-ulose <-> D-fructose-6-phosphate  (cytosol)
   Genes: 97478_._21_._peg_._315

2. ATP:D-fructose-6-phosphate 1-phosphotransferase (rxn00545_c), EC 2.7.1.11
   ATP + D-fructose-6-phosphate <-> ADP + H+ + D-fructose-1,6-bisphosphate  (cytosol)
   Genes: 97478_._21_._peg_._1187 or 97478_._21_._peg_._235

3. D-Fructose-1,6-bisphosphate 1-phosphohydrolase (rxn00549_c), EC 3.1.3.11
   H2O + D-fructose-1,6-bisphosphate -> Phosphate + D-fructose-6-phosphate  (cytosol)
   Genes: 97478_._21_._peg_._667

Genes: 97478_._21_._peg_._1187, 97478_._21_._peg_._235, 97478_._21_._peg_._667, 97478_._21_._peg_._315